E3M18 (sirno/niche_expansion_data): Galactose metabolism
Organism: an organism or community that the file does not name
3 reactions and 2 genes.
The model file names no subsystems; reactions are grouped by the subsystem or pathway that their identifiers have in BiGG, VMH, KEGG or MetaCyc, so a group may be only a fragment of its pathway.

- H2O + Lactose-6-phosphate => D-Glucose + D-Galactose 6-phosphate in the cytosol. 6-phospho-beta-galactosidase, encoded by SEED_fig_6666666_289143_peg_3872.
- D-Galactose 6-phosphate <=> D-Tagatose 6-phosphate in the cytosol. Galactose-6-phosphate isomerase, no gene assigned.
- Alpha-D-Galactose 1-phosphate + H+ + UTP <=> Diphosphate + UDPgalactose in the cytosol. Galactose 1 phosphate uridylyltransferase (EC 2.7.7.64), encoded by SEED_fig_6666666_289143_peg_4363.